One subsystem of Lactobacillus reuteri strain KLR3006 (Tjmoutinho/Lactobacillus), a genome-scale metabolic model of Limosilactobacillus reuteri: 3 reactions and 2 genes.
The model file names no subsystems; reactions are grouped by the subsystem or pathway that their identifiers have in BiGG, VMH, KEGG or MetaCyc, so a group may be only a fragment of its pathway.

reaction | equation | compartment | EC | gene rule | PMID
2-Hydroxy-6-oxo-7-methylocta-2,4-dienoate acylhydrolase | H2O + 2-Hydroxy-6-oxo-7-methylocta-2,4-dienoate <-> H+ + Oxopent-4-enoate + Isobutyrate | cytosol | 3.7.1.- | 1598_._307_._peg_._157 | -
2-hydroxymuconic semi-aldehyde (m-xylene) | Acetate + H+ + Oxopent-4-enoate <-> H2O + 2-Hydroxy-6-oxo-hept-2,4-dienoate | cytosol | 3.7.1.- | 1598_._307_._peg_._157 | -
propanal:NAD+ oxidoreductase (CoA-acylating) | NAD + CoA + Propanal <-> NADH + H+ + Propionyl-CoA | cytosol | 1.2.1.-, 1.2.1.87 | 1598_._307_._peg_._1715 | -

Genes: 1598_._307_._peg_._157, 1598_._307_._peg_._1715

Subsystem: Xylene degradation